Transport in Enterobacter sp. 638 (part 2 of 2)
Subsystem of Enterobacter_3 (cgj-tang/MAMBO_MCMC_run), a genome-scale metabolic model of Enterobacter sp. 638. It holds 179 reactions and 266 genes.
The model file names no subsystems; reactions are grouped by the subsystem or pathway that their identifiers have in BiGG, VMH, KEGG or MetaCyc, so a group may be only a fragment of its pathway.

89. 3-phenylpropionate transport via proton symport, reversible
   H+ [extracellular_0] + Phenylpropanoate [extracellular_0] <=> H+ [cytosol_0] + Phenylpropanoate [cytosol_0]
   Genes: fig|399742.10.peg.3185

90. deoxyinosine transport in via proton symport
   H+ [extracellular_0] + Deoxyinosine [extracellular_0] <=> H+ [cytosol_0] + Deoxyinosine [cytosol_0]
   Genes: (fig|399742.10.peg.1193) or (fig|399742.10.peg.3531)

91. L arabinose transport via ABC system
   H2O [cytosol_0] + ATP [cytosol_0] + L-Arabinose [extracellular_0] => ADP [cytosol_0] + Phosphate [cytosol_0] + H+ [cytosol_0] + L-Arabinose [cytosol_0]
   Genes: (fig|399742.10.peg.2311) or (fig|399742.10.peg.2622) or (fig|399742.10.peg.2621) or (fig|399742.10.peg.2620)

92. ATP phosphohydrolase disaccharide importing, EC 3.6.3.18
   H2O [cytosol_0] + ATP [cytosol_0] + Amylotriose [extracellular_0] => ADP [cytosol_0] + Phosphate [cytosol_0] + H+ [cytosol_0] + Amylotriose [cytosol_0]
   Genes: ((fig|399742.10.peg.367) or (fig|399742.10.peg.156) or (fig|399742.10.peg.2170)) or ((fig|399742.10.peg.363) and (fig|399742.10.peg.364) and (fig|399742.10.peg.365) and (fig|399742.10.peg.366))

93. ATP phosphohydrolase vitamin B12 importing, EC 3.6.3.33
   H2O [cytosol_0] + ATP [cytosol_0] + Vitamin B12r [extracellular_0] => ADP [cytosol_0] + Phosphate [cytosol_0] + H+ [cytosol_0] + Vitamin B12r [cytosol_0]
   Genes: (fig|399742.10.peg.1872) and (fig|399742.10.peg.1874) and (fig|399742.10.peg.830)

94. D galacturonate transport via proton symport reversible, EC 2.A.1.14.-
   H+ [extracellular_0] + D-Galacturonate [extracellular_0] <=> H+ [cytosol_0] + D-Galacturonate [cytosol_0]
   Genes: (fig|399742.10.peg.3706) or (fig|399742.10.peg.1450)

95. D alanine transport via proton symport, EC 2.A.3.1.-
   H+ [extracellular_0] + D-Alanine [extracellular_0] <=> H+ [cytosol_0] + D-Alanine [cytosol_0]
   Genes: (fig|399742.10.peg.506) or (unknown gene and (fig|399742.10.peg.506))

96. ATP phosphohydrolase polar amino acid importing, EC 3.6.3.21
   H2O [cytosol_0] + ATP [cytosol_0] + L-Aspartate [extracellular_0] => ADP [cytosol_0] + Phosphate [cytosol_0] + L-Aspartate [cytosol_0] + H+ [cytosol_0]
   Genes: (fig|399742.10.peg.1316) and (fig|399742.10.peg.1315) and (fig|399742.10.peg.1318) and (fig|399742.10.peg.1317)

97. D-galactonate transport via proton symport, reversible
   H+ [extracellular_0] + D-Galactonate [extracellular_0] <=> H+ [cytosol_0] + D-Galactonate [cytosol_0]
   Genes: fig|399742.10.peg.132

98. K importing ATPase, EC 3.6.3.10, 3.6.3.12, 7.2.2.d
   H2O [cytosol_0] + ATP [cytosol_0] + K+ [extracellular_0] => ADP [cytosol_0] + Phosphate [cytosol_0] + H+ [cytosol_0] + K+ [cytosol_0]
   Genes: (fig|399742.10.peg.1345) or (fig|399742.10.peg.1346) or (fig|399742.10.peg.1344)

99. monosaccharide transporting ATPase, EC 3.6.3.17
   H2O [cytosol_0] + ATP [cytosol_0] + Thyminose [extracellular_0] => ADP [cytosol_0] + Phosphate [cytosol_0] + H+ [cytosol_0] + Thyminose [cytosol_0]
   Genes: ((fig|399742.10.peg.4280) or (fig|399742.10.peg.1270)) and ((fig|399742.10.peg.1269) or (fig|399742.10.peg.4281)) and (fig|399742.10.peg.4279) and (fig|399742.10.peg.4282)

100. Maltose-ABC transport, EC 3.6.3.18, 3.6.3.19, 3.A.1.1.-
   H2O [cytosol_0] + ATP [cytosol_0] + Maltose [extracellular_0] => ADP [cytosol_0] + Phosphate [cytosol_0] + H+ [cytosol_0] + Maltose [cytosol_0]
   Genes: ((fig|399742.10.peg.2170) or (fig|399742.10.peg.367) or (fig|399742.10.peg.156)) or (fig|399742.10.peg.366) or (fig|399742.10.peg.2311) or ((fig|399742.10.peg.363) and (fig|399742.10.peg.365) and (fig|399742.10.peg.364))

101. L-lactate reversible transport via proton symport
   H+ [extracellular_0] + L-Lactate [extracellular_0] <=> H+ [cytosol_0] + L-Lactate [cytosol_0]
   Genes: fig|399742.10.peg.255

102. Arsenate transporter
   Arsenate [cytosol_0] => Arsenate [extracellular_0]
   Genes: fig|399742.10.peg.62

103. ATP phosphohydrolase polar amino acid importing, EC 3.6.3.21
   H2O [cytosol_0] + ATP [cytosol_0] + L-Glutamate [extracellular_0] => ADP [cytosol_0] + Phosphate [cytosol_0] + L-Glutamate [cytosol_0] + H+ [cytosol_0]
   Genes: (fig|399742.10.peg.1316) and (fig|399742.10.peg.1318) and (fig|399742.10.peg.1317) and (fig|399742.10.peg.1315)

104. GLUt2
   L-Glutamate [extracellular_0] + H+ [extracellular_0] <=> L-Glutamate [cytosol_0] + H+ [cytosol_0]
   Genes: fig|399742.10.peg.403

105. Inorganic phosphate transporter, EC 2.A.20.-.-
   Phosphate [cytosol_0] + H+ [cytosol_0] => Phosphate [extracellular_0] + H+ [extracellular_0]
   Genes: fig|399742.10.peg.4071

106. D galactarte transport via proton symport reversible, EC 2.A.3.1.-
   H+ [extracellular_0] + D-Mucic acid [extracellular_0] <=> H+ [cytosol_0] + D-Mucic acid [cytosol_0]
   Genes: ((fig|399742.10.peg.3728) or (fig|399742.10.peg.3401)) or (fig|399742.10.peg.3728)

107. L-tryptophan transport in via proton symport, EC 2.A.3.1.-
   L-Tryptophan [extracellular_0] + H+ [extracellular_0] <=> L-Tryptophan [cytosol_0] + H+ [cytosol_0]
   Genes: (fig|399742.10.peg.3757) or (fig|399742.10.peg.788)

108. Malate transport via proton symport (2 H)
   2 H+ [extracellular_0] + L-Malate [extracellular_0] <=> 2 H+ [cytosol_0] + L-Malate [cytosol_0]
   Genes: fig|399742.10.peg.4089

109. formate transport in via proton symport
   Formate [extracellular_0] + H+ [extracellular_0] <=> Formate [cytosol_0] + H+ [cytosol_0]
   Genes: fig|399742.10.peg.1559

110. formate dehydrogenase (quinone-8: 2 protons), EC 1.2.2.1
   Formate [cytosol_0] + 3 H+ [cytosol_0] + Ubiquinone-8 [cytosol_0] => CO2 [cytosol_0] + 2 H+ [extracellular_0] + Ubiquinol-8 [cytosol_0]
   Genes: (fig|399742.10.peg.4250) and (fig|399742.10.peg.4252) and ((fig|399742.10.peg.1891) or (fig|399742.10.peg.2206)) and (fig|399742.10.peg.4251) and ((fig|399742.10.peg.2204) or (fig|399742.10.peg.1893)) and ((fig|399742.10.peg.1894) or (fig|399742.10.peg.407)) and ((fig|399742.10.peg.2205) or (fig|399742.10.peg.1892))

111. Gly-Try ABC transporters, EC 3.A.1.5.-
   H2O [cytosol_0] + ATP [cytosol_0] + Gly-Tyr [extracellular_0] => ADP [cytosol_0] + Phosphate [cytosol_0] + H+ [cytosol_0] + Gly-Tyr [cytosol_0]
   Genes: ((fig|399742.10.peg.2440) or (fig|399742.10.peg.885)) or (fig|399742.10.peg.2442) or ((fig|399742.10.peg.2441) or (fig|399742.10.peg.884)) or ((fig|399742.10.peg.1238) or (fig|399742.10.peg.2257) or (fig|399742.10.peg.312) or (fig|399742.10.peg.2855)) or (fig|399742.10.peg.2444)

112. sulfate transporting ATPase, EC 3.6.3.25
   H2O [cytosol_0] + ATP [cytosol_0] + Sulfate [extracellular_0] => ADP [cytosol_0] + Phosphate [cytosol_0] + Sulfate [cytosol_0] + H+ [cytosol_0]
   Genes: (fig|399742.10.peg.3088) or ((fig|399742.10.peg.3095) and (fig|399742.10.peg.3096) and (fig|399742.10.peg.3097) and (fig|399742.10.peg.3098))

113. sulfate transport in via proton symport, EC 2.A.53.-.-
   Sulfate [extracellular_0] + H+ [extracellular_0] <=> Sulfate [cytosol_0] + H+ [cytosol_0]
   Genes: fig|399742.10.peg.2939

114. ATP phosphohydrolase ferric ion transporting, EC 3.6.3.30, 7.2.2.e
   H2O [cytosol_0] + ATP [cytosol_0] + fe3 [extracellular_0] => ADP [cytosol_0] + Phosphate [cytosol_0] + H+ [cytosol_0] + fe3 [cytosol_0]
   Genes: unknown gene

115. Proton sodium antiport
   H+ [cytosol_0] + Na+ [extracellular_0] <=> H+ [extracellular_0] + Na+ [cytosol_0]
   Genes: fig|399742.10.peg.708

116. Nitrate reductase (Menaquinol-8)
   2 H+ [cytosol_0] + Nitrate [cytosol_0] + Menaquinol 8 [cytosol_0] <=> H2O [cytosol_0] + 2 H+ [extracellular_0] + Nitrite [cytosol_0] + Menaquinone 8 [cytosol_0]
   Genes: ((fig|399742.10.peg.3955) or (fig|399742.10.peg.2464)) or (((fig|399742.10.peg.2214) or (fig|399742.10.peg.2456)) and ((fig|399742.10.peg.2457) or (fig|399742.10.peg.2213)) and ((fig|399742.10.peg.2454) or (fig|399742.10.peg.2216)) and ((fig|399742.10.peg.2455) or (fig|399742.10.peg.2215)))

117. Tetradecanoate transport via proton symport
   H+ [extracellular_0] + Myristic acid [extracellular_0] <=> H+ [cytosol_0] + Myristic acid [cytosol_0]
   Genes: fig|399742.10.peg.3035

118. D glucarate transport via proton symport reversible, EC 2.A.3.1.-
   H+ [extracellular_0] + D-Glucarate [extracellular_0] <=> H+ [cytosol_0] + D-Glucarate [cytosol_0]
   Genes: ((fig|399742.10.peg.3401) or (fig|399742.10.peg.3728)) or (fig|399742.10.peg.3728)

119. manganese transport in via proton symport, EC 2.A.55.-.-
   Mn2+ [extracellular_0] + H+ [extracellular_0] => Mn2+ [cytosol_0] + H+ [cytosol_0]
   Genes: fig|399742.10.peg.3073

120. cobalt transport in/out via permease (no H+)
   Co2+ [cytosol_0] <=> Co2+ [extracellular_0]
   Genes: fig|399742.10.peg.4142

121. Guanosine ion-coupled transport
   H+ [extracellular_0] + Guanosine [extracellular_0] <=> H+ [cytosol_0] + Guanosine [cytosol_0]
   Genes: (fig|399742.10.peg.3531) or (fig|399742.10.peg.1193)

122. Nitrate reductase (Ubiquinol-8), EC 1.7.99.4
   2 H+ [cytosol_0] + Nitrate [cytosol_0] + Ubiquinol-8 [cytosol_0] => H2O [cytosol_0] + 2 H+ [extracellular_0] + Nitrite [cytosol_0] + Ubiquinone-8 [cytosol_0]
   Genes: ((fig|399742.10.peg.2215) or (fig|399742.10.peg.2455)) and ((fig|399742.10.peg.2457) or (fig|399742.10.peg.2213)) and ((fig|399742.10.peg.2216) or (fig|399742.10.peg.2454)) and ((fig|399742.10.peg.2214) or (fig|399742.10.peg.2456))

123. L-methionine S-oxide transport via ABC system
   H2O [cytosol_0] + ATP [cytosol_0] + L-Methionine S-oxide [extracellular_0] => ADP [cytosol_0] + Phosphate [cytosol_0] + H+ [cytosol_0] + L-Methionine S-oxide [cytosol_0]
   Genes: ((fig|399742.10.peg.1112) or (fig|399742.10.peg.869) or (fig|399742.10.peg.1913)) and ((fig|399742.10.peg.1110) or (fig|399742.10.peg.868) or (fig|399742.10.peg.168) or (fig|399742.10.peg.1914)) and unknown gene

124. chlorideion transport out via diffusion
   Cl- [cytosol_0] <=> Cl- [extracellular_0]
   Genes: (fig|399742.10.peg.4155) or (fig|399742.10.peg.3069) or (fig|399742.10.peg.704)

125. Mercury (Hg+2) ABC transporter
   H2O [cytosol_0] + ATP [cytosol_0] + Hg2+ [cytosol_0] => ADP [cytosol_0] + Phosphate [cytosol_0] + H+ [cytosol_0] + Hg2+ [extracellular_0]
   Genes: (fig|399742.10.peg.1100) or (fig|399742.10.peg.4037)

126. oligopeptide transporting ATPase, EC 3.6.3.23, 3.A.1.5.-
   H2O [cytosol_0] + ATP [cytosol_0] + Ala-Leu [extracellular_0] => ADP [cytosol_0] + Phosphate [cytosol_0] + H+ [cytosol_0] + Ala-Leu [cytosol_0]
   Genes: ((fig|399742.10.peg.885) or (fig|399742.10.peg.2440)) or (fig|399742.10.peg.2442) or ((fig|399742.10.peg.884) or (fig|399742.10.peg.2441)) or ((fig|399742.10.peg.2855) or (fig|399742.10.peg.2257) or (fig|399742.10.peg.312) or (fig|399742.10.peg.1238)) or (fig|399742.10.peg.2444)

127. oligopeptide transporting ATPase, EC 3.6.3.23
   H2O [cytosol_0] + ATP [cytosol_0] + gly-asp-L [extracellular_0] => ADP [cytosol_0] + Phosphate [cytosol_0] + H+ [cytosol_0] + gly-asp-L [cytosol_0]
   Genes: ((fig|399742.10.peg.2440) or (fig|399742.10.peg.885)) or (fig|399742.10.peg.2442) or ((fig|399742.10.peg.2441) or (fig|399742.10.peg.884)) or ((fig|399742.10.peg.2855) or (fig|399742.10.peg.2257) or (fig|399742.10.peg.312) or (fig|399742.10.peg.1238)) or (fig|399742.10.peg.2444)

128. Fe(III)dicitrate-ABC transport, EC 3.6.3.34, 7.2.2.r
   H2O [cytosol_0] + ATP [cytosol_0] + Fe(III)dicitrate [extracellular_0] => ADP [cytosol_0] + Phosphate [cytosol_0] + H+ [cytosol_0] + Fe(III)dicitrate [cytosol_0]
   Genes: unknown gene and (fig|399742.10.peg.703)

129. phosphate transport inout via three Na symporter, EC 2.A.58.-.-
   Phosphate [extracellular_0] + 3 Na+ [extracellular_0] <=> Phosphate [cytosol_0] + 3 Na+ [cytosol_0]
   Genes: fig|399742.10.peg.351

130. ATP phosphohydrolase polar amino acid importing, EC 3.6.3.21, 3.A.1.3.-
   H2O [cytosol_0] + ATP [cytosol_0] + L-Arginine [extracellular_0] => ADP [cytosol_0] + Phosphate [cytosol_0] + L-Arginine [cytosol_0] + H+ [cytosol_0]
   Genes: (fig|399742.10.peg.1513) or (fig|399742.10.peg.1511) or (fig|399742.10.peg.1515) or (fig|399742.10.peg.1512)

131. cytochrome oxidase bd (menaquinol-8: 2 protons)
   0.5 O2 [cytosol_0] + 2 H+ [cytosol_0] + Menaquinol 8 [cytosol_0] => H2O [cytosol_0] + 2 H+ [extracellular_0] + Menaquinone 8 [cytosol_0]
   Genes: (fig|399742.10.peg.1033) or ((fig|399742.10.peg.2282) or (fig|399742.10.peg.1366) or (fig|399742.10.peg.3282)) or (fig|399742.10.peg.1031) or ((fig|399742.10.peg.2283) or (fig|399742.10.peg.3283) or (fig|399742.10.peg.1367)) or (fig|399742.10.peg.1358) or (fig|399742.10.peg.1030) or (fig|399742.10.peg.1032)

132. Hypoxanthine ion-coupled transport
   H+ [extracellular_0] + HYXN [extracellular_0] <=> H+ [cytosol_0] + HYXN [cytosol_0]
   Genes: fig|399742.10.peg.4309

133. Dipeptide transport via ABC system (gly-pro-L), EC 3.A.1.5.-
   H2O [cytosol_0] + ATP [cytosol_0] + gly-pro-L [extracellular_0] => ADP [cytosol_0] + Phosphate [cytosol_0] + H+ [cytosol_0] + gly-pro-L [cytosol_0]
   Genes: ((fig|399742.10.peg.885) or (fig|399742.10.peg.2440)) or (fig|399742.10.peg.2442) or ((fig|399742.10.peg.884) or (fig|399742.10.peg.2441)) or ((fig|399742.10.peg.1238) or (fig|399742.10.peg.2855) or (fig|399742.10.peg.2257) or (fig|399742.10.peg.312)) or (fig|399742.10.peg.2444)

134. thiosulfate transport via ABC system, EC 3.6.3.25, 7.3.2.d
   H2O [cytosol_0] + ATP [cytosol_0] + H2S2O3 [extracellular_0] => ADP [cytosol_0] + Phosphate [cytosol_0] + H+ [cytosol_0] + H2S2O3 [cytosol_0]
   Genes: (fig|399742.10.peg.3098) or (fig|399742.10.peg.3095)

135. maltohexaose transport via ABC system
   H2O [cytosol_0] + ATP [cytosol_0] + Maltohexaose [extracellular_0] => ADP [cytosol_0] + Phosphate [cytosol_0] + H+ [cytosol_0] + Maltohexaose [cytosol_0]
   Genes: ((fig|399742.10.peg.2170) or (fig|399742.10.peg.367) or (fig|399742.10.peg.156)) or (fig|399742.10.peg.364) or (fig|399742.10.peg.363) or (fig|399742.10.peg.366) or (fig|399742.10.peg.365)

136. Gly-Leu ABC transporters, EC 3.A.1.5.-
   H2O [cytosol_0] + ATP [cytosol_0] + Gly-Leu [extracellular_0] => ADP [cytosol_0] + Phosphate [cytosol_0] + H+ [cytosol_0] + Gly-Leu [cytosol_0]
   Genes: ((fig|399742.10.peg.2440) or (fig|399742.10.peg.885)) or (fig|399742.10.peg.2442) or ((fig|399742.10.peg.2441) or (fig|399742.10.peg.884)) or ((fig|399742.10.peg.1238) or (fig|399742.10.peg.312) or (fig|399742.10.peg.2257) or (fig|399742.10.peg.2855)) or (fig|399742.10.peg.2444)

137. TYRt6, EC 2.A.3.1.-
   H+ [extracellular_0] + L-Tyrosine [extracellular_0] <=> H+ [cytosol_0] + L-Tyrosine [cytosol_0]
   Genes: (fig|399742.10.peg.788) or (fig|399742.10.peg.2635)

138. nonpolar amino acid transporting ATPase, EC 3.6.3.22
   H2O [cytosol_0] + ATP [cytosol_0] + L-Isoleucine [extracellular_0] => ADP [cytosol_0] + Phosphate [cytosol_0] + H+ [cytosol_0] + L-Isoleucine [cytosol_0]
   Genes: ((fig|399742.10.peg.2641) or (fig|399742.10.peg.4020)) or ((fig|399742.10.peg.4027) or (fig|399742.10.peg.2637)) or ((fig|399742.10.peg.4022) or (fig|399742.10.peg.2639)) or ((fig|399742.10.peg.4021) or (fig|399742.10.peg.2640)) or ((fig|399742.10.peg.4023) or (fig|399742.10.peg.2638))

139. potassium transport out via proton antiport, EC 2.A.37.-.-
   H+ [extracellular_0] + K+ [cytosol_0] <=> H+ [cytosol_0] + K+ [extracellular_0]
   Genes: (fig|399742.10.peg.4110) or (fig|399742.10.peg.3882)

140. ABC type manganese permease complex, EC 3.6.3.35, 3.A.1.15.-, 7.2.2.c
   H2O [cytosol_0] + ATP [cytosol_0] + Mn2+ [extracellular_0] => ADP [cytosol_0] + Phosphate [cytosol_0] + Mn2+ [cytosol_0] + H+ [cytosol_0]
   Genes: (fig|399742.10.peg.1246) and (fig|399742.10.peg.1248) and (fig|399742.10.peg.1245) and (fig|399742.10.peg.1247)

141. O2 transport via diffusion
   O2 [extracellular_0] <=> O2 [cytosol_0]
   Genes: unknown gene

142. Vitamin ABC transport
   H2O [cytosol_0] + ATP [cytosol_0] + Vitamin B12 [extracellular_0] => ADP [cytosol_0] + Phosphate [cytosol_0] + H+ [cytosol_0] + Vitamin B12 [cytosol_0]
   Genes: (fig|399742.10.peg.1872) and (fig|399742.10.peg.1874) and (fig|399742.10.peg.830)

143. Dipeptide transport via ABC system (gly-glu)
   H2O [cytosol_0] + ATP [cytosol_0] + gly-glu-L [extracellular_0] => ADP [cytosol_0] + Phosphate [cytosol_0] + H+ [cytosol_0] + gly-glu-L [cytosol_0]
   Genes: ((fig|399742.10.peg.885) or (fig|399742.10.peg.2440)) or (fig|399742.10.peg.2442) or ((fig|399742.10.peg.884) or (fig|399742.10.peg.2441)) or ((fig|399742.10.peg.1238) or (fig|399742.10.peg.312) or (fig|399742.10.peg.2257) or (fig|399742.10.peg.2855)) or (fig|399742.10.peg.2444)

144. L-valine transport in via proton symport
   H+ [extracellular_0] + L-Valine [extracellular_0] <=> H+ [cytosol_0] + L-Valine [cytosol_0]
   Genes: fig|399742.10.peg.1003

145. oligopeptide transporting ATPase, EC 3.6.3.23, 3.A.1.5.-
   H2O [cytosol_0] + ATP [cytosol_0] + Ala-Gln [extracellular_0] => ADP [cytosol_0] + Phosphate [cytosol_0] + H+ [cytosol_0] + Ala-Gln [cytosol_0]
   Genes: ((fig|399742.10.peg.885) or (fig|399742.10.peg.2440)) or (fig|399742.10.peg.2442) or ((fig|399742.10.peg.884) or (fig|399742.10.peg.2441)) or ((fig|399742.10.peg.312) or (fig|399742.10.peg.2257) or (fig|399742.10.peg.2855) or (fig|399742.10.peg.1238)) or (fig|399742.10.peg.2444)

146. Uracil permease, EC 2.A.40.-.-
   H+ [extracellular_0] + Uracil [extracellular_0] <=> H+ [cytosol_0] + Uracil [cytosol_0]
   Genes: fig|399742.10.peg.3133

147. ATP phosphohydrolase polar amino acid importing, EC 3.6.3.21, 7.4.2.1
   H2O [cytosol_0] + ATP [cytosol_0] + L-Glutamine [extracellular_0] => ADP [cytosol_0] + Phosphate [cytosol_0] + L-Glutamine [cytosol_0] + H+ [cytosol_0]
   Genes: ((fig|399742.10.peg.1433) or (fig|399742.10.peg.2236)) and (fig|399742.10.peg.1434) and (fig|399742.10.peg.1435)

148. Dipeptide transport via ABC system (met-ala), EC 3.A.1.5.-
   H2O [cytosol_0] + ATP [cytosol_0] + met-L-ala-L [extracellular_0] => ADP [cytosol_0] + Phosphate [cytosol_0] + H+ [cytosol_0] + met-L-ala-L [cytosol_0]
   Genes: ((fig|399742.10.peg.885) or (fig|399742.10.peg.2440)) or (fig|399742.10.peg.2442) or ((fig|399742.10.peg.884) or (fig|399742.10.peg.2441)) or ((fig|399742.10.peg.312) or (fig|399742.10.peg.2257) or (fig|399742.10.peg.2855) or (fig|399742.10.peg.1238)) or (fig|399742.10.peg.2444)

149. nonpolar amino acid transporting ATPase, EC 3.6.3.22
   H2O [cytosol_0] + ATP [cytosol_0] + L-Valine [extracellular_0] => ADP [cytosol_0] + Phosphate [cytosol_0] + H+ [cytosol_0] + L-Valine [cytosol_0]
   Genes: ((fig|399742.10.peg.2641) or (fig|399742.10.peg.4020)) or ((fig|399742.10.peg.2637) or (fig|399742.10.peg.4027)) or ((fig|399742.10.peg.4022) or (fig|399742.10.peg.2639)) or ((fig|399742.10.peg.2640) or (fig|399742.10.peg.4021)) or ((fig|399742.10.peg.4023) or (fig|399742.10.peg.2638))

150. Dipeptide transport via ABC system (gly-asn), EC 3.A.1.5.-
   H2O [cytosol_0] + ATP [cytosol_0] + gly-asn-L [extracellular_0] => ADP [cytosol_0] + Phosphate [cytosol_0] + H+ [cytosol_0] + gly-asn-L [cytosol_0]
   Genes: ((fig|399742.10.peg.885) or (fig|399742.10.peg.2440)) or (fig|399742.10.peg.2442) or ((fig|399742.10.peg.2441) or (fig|399742.10.peg.884)) or ((fig|399742.10.peg.312) or (fig|399742.10.peg.2257) or (fig|399742.10.peg.2855) or (fig|399742.10.peg.1238)) or (fig|399742.10.peg.2444)

151. Octadecanoate transport via proton symport
   H+ [extracellular_0] + ocdca [extracellular_0] <=> H+ [cytosol_0] + ocdca [cytosol_0]
   Genes: fig|399742.10.peg.3035

152. Potassium uptake, EC 1.A.1.-.-
   K+ [extracellular_0] <=> K+ [cytosol_0]
   Genes: (fig|399742.10.peg.473) or (fig|399742.10.peg.1082) or (fig|399742.10.peg.1432)

153. Lactose transport via proton symport
   H+ [extracellular_0] + LACT [extracellular_0] <=> H+ [cytosol_0] + LACT [cytosol_0]
   Genes: fig|399742.10.peg.4242

154. oligopeptide transporting ATPase, EC 3.6.3.23, 3.A.1.5.-
   H2O [cytosol_0] + ATP [cytosol_0] + Ala-His [extracellular_0] => ADP [cytosol_0] + Phosphate [cytosol_0] + H+ [cytosol_0] + Ala-His [cytosol_0]
   Genes: ((fig|399742.10.peg.2440) or (fig|399742.10.peg.885)) or (fig|399742.10.peg.2442) or ((fig|399742.10.peg.2441) or (fig|399742.10.peg.884)) or ((fig|399742.10.peg.1238) or (fig|399742.10.peg.2855) or (fig|399742.10.peg.2257) or (fig|399742.10.peg.312)) or (fig|399742.10.peg.2444)

155. L-rhamnose transport via proton symport
   H+ [extracellular_0] + L-Rhamnose [extracellular_0] <=> H+ [cytosol_0] + L-Rhamnose [cytosol_0]
   Genes: fig|399742.10.peg.4229

156. thiamine transport via ABC system, EC 7.6.2.p
   H2O [cytosol_0] + ATP [cytosol_0] + Thiamin [extracellular_0] => ADP [cytosol_0] + Phosphate [cytosol_0] + H+ [cytosol_0] + Thiamin [cytosol_0]
   Genes: (fig|399742.10.peg.743) and (fig|399742.10.peg.744) and (fig|399742.10.peg.742)

157. PHEt6, EC 2.A.3.1.-
   L-Phenylalanine [extracellular_0] + H+ [extracellular_0] <=> L-Phenylalanine [cytosol_0] + H+ [cytosol_0]
   Genes: (fig|399742.10.peg.788) and (fig|399742.10.peg.1192)

158. Fucose 1-phosphate transport via phosphate antiport
   2 Phosphate [cytosol_0] + L-Fucose 1-phosphate [extracellular_0] <=> 2 Phosphate [extracellular_0] + L-Fucose 1-phosphate [cytosol_0]
   Genes: fig|399742.10.peg.152

159. CO2 transporter via diffusion
   CO2 [extracellular_0] <=> CO2 [cytosol_0]
   Genes: unknown gene

160. D-Glucose-ABC transport, EC 7.5.2.-
   H2O [cytosol_0] + ATP [cytosol_0] + D-Glucose [extracellular_0] => ADP [cytosol_0] + Phosphate [cytosol_0] + D-Glucose [cytosol_0] + H+ [cytosol_0]
   Genes: fig|399742.10.peg.2311

161. Glucose dehydrogenase (ubiquinone-8 as acceptor)
   H2O [cytosol_0] + D-Glucose [cytosol_0] + Ubiquinone-8 [extracellular_0] => H+ [cytosol_0] + GLCN [cytosol_0] + Ubiquinol-8 [extracellular_0]
   Genes: (fig|399742.10.peg.1465) or (fig|399742.10.peg.804)

162. Heme transport via ABC system
   H2O [cytosol_0] + ATP [cytosol_0] + Heme [extracellular_0] => ADP [cytosol_0] + Phosphate [cytosol_0] + Heme [cytosol_0] + H+ [cytosol_0]
   Genes: unknown gene

163. Transport of succinate extracellular, EC 2.A.56.-.-
   Succinate [extracellular_0] + H+ [extracellular_0] <=> Succinate [cytosol_0] + H+ [cytosol_0]
   Genes: (fig|399742.10.peg.4040) or (fig|399742.10.peg.1287)

164. Succintate transport via proton symport (3 H)
   Succinate [extracellular_0] + 3 H+ [extracellular_0] <=> Succinate [cytosol_0] + 3 H+ [cytosol_0]
   Genes: (fig|399742.10.peg.452) and unknown gene

165. succinate transport via proton symport (2 H)
   Succinate [extracellular_0] + 2 H+ [extracellular_0] <=> Succinate [cytosol_0] + 2 H+ [cytosol_0]
   Genes: fig|399742.10.peg.4089

166. Citrate transport via succinate antiport
   Succinate [cytosol_0] + Citrate [extracellular_0] <=> Succinate [extracellular_0] + Citrate [cytosol_0]
   Genes: fig|399742.10.peg.2709

167. NaProline L symporter
   L-Proline [extracellular_0] + Na+ [extracellular_0] <=> L-Proline [cytosol_0] + Na+ [cytosol_0]
   Genes: fig|399742.10.peg.1680

168. EX_pro_L_e
   L-Proline [cytosol_0] <=> L-Proline [extracellular_0]
   Genes: (fig|399742.10.peg.440) or (fig|399742.10.peg.700)

169. L-proline transport in via proton symport
   H+ [extracellular_0] + L-Proline [extracellular_0] <=> H+ [cytosol_0] + L-Proline [cytosol_0]
   Genes: (fig|399742.10.peg.440) or (fig|399742.10.peg.700)

170. Copper transport via ABC system
   H2O [cytosol_0] + ATP [cytosol_0] + Cu2+ [extracellular_0] => ADP [cytosol_0] + Phosphate [cytosol_0] + Cu2+ [cytosol_0] + H+ [cytosol_0]
   Genes: (fig|399742.10.peg.1100) or (fig|399742.10.peg.4037)

171. Copper transporting ATPase, EC 3.6.3.-, 3.6.3.4, 3.A.3.-.-
   H2O [cytosol_0] + ATP [cytosol_0] + Cu2+ [cytosol_0] => ADP [cytosol_0] + Phosphate [cytosol_0] + Cu2+ [extracellular_0] + H+ [cytosol_0]
   Genes: (fig|399742.10.peg.4037) or (fig|399742.10.peg.1100)

172. zinc transport via ABC system, EC 3.A.1.15.-, 7.2.2.s
   H2O [cytosol_0] + ATP [cytosol_0] + Zn2+ [extracellular_0] => ADP [cytosol_0] + Phosphate [cytosol_0] + Zn2+ [cytosol_0] + H+ [cytosol_0]
   Genes: unknown gene and ((fig|399742.10.peg.3334) or (fig|399742.10.peg.2573)) and unknown gene

173. ZN2t4
   Zn2+ [cytosol_0] + H+ [extracellular_0] + K+ [extracellular_0] <=> Zn2+ [extracellular_0] + H+ [cytosol_0] + K+ [cytosol_0]
   Genes: fig|399742.10.peg.1379

174. Mg2 importing ATPase, EC 3.6.3.2, 7.2.2.m
   H2O [cytosol_0] + ATP [cytosol_0] + Mg [extracellular_0] => ADP [cytosol_0] + Phosphate [cytosol_0] + H+ [cytosol_0] + Mg [cytosol_0]
   Genes: unknown gene

175. magnesium transport in/out via permease (no H+), EC 1.A.35.-.-
   Mg [cytosol_0] <=> Mg [extracellular_0]
   Genes: fig|399742.10.peg.4142

176. L-lysine reversible transport via proton symport
   L-Lysine [extracellular_0] + H+ [extracellular_0] <=> L-Lysine [cytosol_0] + H+ [cytosol_0]
   Genes: fig|399742.10.peg.2907

177. L lysine transport out via proton antiport reversible
   L-Lysine [cytosol_0] + H+ [extracellular_0] <=> L-Lysine [extracellular_0] + H+ [cytosol_0]
   Genes: (fig|399742.10.peg.448) or (fig|399742.10.peg.447)

178. monosaccharide transporting ATPase, EC 3.6.3.17
   H2O [cytosol_0] + ATP [cytosol_0] + D-Ribose [extracellular_0] => ADP [cytosol_0] + Phosphate [cytosol_0] + H+ [cytosol_0] + D-Ribose [cytosol_0]
   Genes: ((fig|399742.10.peg.4281) or (fig|399742.10.peg.1269)) and (fig|399742.10.peg.4282) and (fig|399742.10.peg.4279) and ((fig|399742.10.peg.4280) or (fig|399742.10.peg.1270))

179. D-ribose transport out via ABC system, EC 3.A.1.2.-
   H2O [cytosol_0] + ATP [cytosol_0] + D-Ribose [cytosol_0] => ADP [cytosol_0] + Phosphate [cytosol_0] + H+ [cytosol_0] + D-Ribose [extracellular_0]
   Genes: (fig|399742.10.peg.4279) and (fig|399742.10.peg.4282) and ((fig|399742.10.peg.4281) or (fig|399742.10.peg.1269)) and ((fig|399742.10.peg.4280) or (fig|399742.10.peg.1270))